# Cardiolipin Biosynthesis CL(15:0/a-17:0/i-19:0/21:0) (SMP0300790)

Organism: Mus musculus
Category: Metabolite Pathway / Metabolic

## Reactions among these elements
1. Dihydroxyacetone phosphate + NADH => Glycerol 3-phosphate + NAD; enzyme: Glycerol-3-phosphate dehydrogenase [NAD(+)], cytoplasmic (Gpd1)
2. CDP-DG(15:0/15:0) + Glycerol 3-phosphate => PGP(15:0/15:0) + Cytidine monophosphate; enzyme: CDP-diacylglycerol--glycerol-3-phosphate 3-phosphatidyltransferase, mitochondrial

## Proteins
Glycerol-3-phosphate dehydrogenase [NAD(+)], cytoplasmic (Gpd1, P13707); Glycerol-3-phosphate dehydrogenase [NAD(+)], cytoplasmic (Gpd1, Q5DTS5); 1-Acyl-sn-glycerol-3-phosphate acyltransferase epsilon (Agpat5, Q9D1E8); 1-acyl-sn-glycerol-3-phosphate acyltransferase epsilon (Agpat5, Q8CGN6); Phosphatidate cytidylyltransferase 2 (Cds2, Q99L43); Phosphatidate cytidylyltransferase 2 (Cds2, Q6NSU1); CDP-diacylglycerol--glycerol-3-phosphate 3-phosphatidyltransferase, mitochondrial (Pgs1, Q8BHF7); CDP-diacylglycerol--glycerol-3-phosphate 3-phosphatidyltransferase, mitochondrial (Pgs1, Q8R4R7); Phosphatidylglycerophosphatase and protein-tyrosine phosphatase 1 (Ptpmt1, Q66GT5); Phosphatidylglycerophosphatase and protein-tyrosine phosphatase 1 (Ptpmt1, Q9D622); Glycerol-3-phosphate acyltransferase; Cardiolipin synthase

## Genes in the diagram
Gpam, Crls1

## Metabolites
CDP-DG(15:0/15:0); Coenzyme A; Cytidine monophosphate; Cytidine triphosphate; Dihydroxyacetone phosphate; Glycerol 3-phosphate; Hydrogen Ion; LysoPA(15:0/0:0); NAD; NADH; Oleoyl-CoA; PA(15:0/15:0); PG(16:0/16:0); PGP(15:0/15:0); Phosphate; Pyrophosphate; Tetradecanoyl-CoA ; Water

## Description
Cardiolipin (CL) is an important component of the inner mitochondrial membrane where it constitutes about 20% of the total lipid composition. It is essential for the optimal function of numerous enzymes that are involved in mitochondrial energy metabolism (Wikipedia). Cardiolipin biosynthesis occurs mainly in the mitochondria, but there also exists an alternative synthesis route for CDP-diacylglycerol that takes place in the endoplasmic reticulum. This second route may supplement this pathway. All membrane-localized enzymes are coloured dark green in the image. First, dihydroxyacetone phosphate (or glycerone phosphate) from glycolysis is used by the cytosolic enzyme glycerol-3-phosphate dehydrogenase [NAD(+)] to synthesize sn-glycerol 3-phosphate. Second, the mitochondrial outer membrane enzyme glycerol-3-phosphate acyltransferase esterifies an acyl-group to the sn-1 position of sn-glycerol 3-phosphate to form 1-acyl-sn-glycerol 3-phosphate (lysophosphatidic acid or LPA). Third, the enzyme 1-acyl-sn-glycerol-3-phosphate acyltransferase converts LPA into phosphatidic acid (PA or 1,2-diacyl-sn-glycerol 3-phosphate) by esterifying an acyl-group to the sn-2 position of the glycerol backbone. PA is then transferred to the inner mitochondrial membrane to continue cardiolipin synthesis. Fourth, magnesium-dependent phosphatidate cytidylyltransferase catalyzes the conversion of PA into CDP-diacylglycerol. Fifth, CDP-diacylglycerol--glycerol-3-phosphate 3-phosphatidyltransferase synthesizes phosphatidylglycerophosphate (PGP). Sixth, phosphatidylglycerophosphatase and protein-tyrosine phosphatase dephosphorylates PGP to form phosphatidylglycerol (PG). Last, cardiolipin synthase catalyzes the synthesis of cardiolipin by transferring a phosphatidyl group from a second CDP-diacylglycerol to PG. It requires a divalent metal cation cofactor.

## References
PMID 3027100, PMID 3755721, PMID 3015943, PMID 1721057, PMID 16682971, PMID 16141072